Skeletal Muscle ['T1(81461)'] (ACabbia/tissueModels-distance): Transport, Nuclear
Organism: an organism or community that the file does not name
20 reactions.
The model file names no subsystems; reactions are grouped by the subsystem or pathway that their identifiers have in BiGG, VMH, KEGG or MetaCyc, so a group may be only a fragment of its pathway.

1. N-acetylneuraminate nuclear import
   N-acetylneuraminate [cytoplasm] → N-acetylneuraminate [nucleus]

2. CMP-Sia nuclear export
   CMP-N-acetyl-beta-neuraminate(2-) [nucleus] → CMP-N-acetyl-beta-neuraminate(2-) [cytoplasm]

3. CTP diffusion in nucleus
   CTP(4-) [cytoplasm] ⇌ CTP(4-) [nucleus]

4. dCTP diffusion in nucleus
   dCTP [cytoplasm] ⇌ dCTP [nucleus]

5. dUDP nuclear transport
   dUDP(3-) [cytoplasm] ⇌ dUDP(3-) [nucleus]

6. dUMP nuclear transport
   dUMP(2-) [cytoplasm] ⇌ dUMP(2-) [nucleus]

7. deoxyuridine  transport in nucleus
   2'-deoxyuridine [cytoplasm] ⇌ 2'-deoxyuridine [nucleus]

8. hydrogen peroxide nuclear transport
   hydrogen peroxide [cytoplasm] ⇌ hydrogen peroxide [nucleus]

9. H2O transport, nuclear
   H2O [nucleus] ⇌ H2O [cytoplasm]

10. inositol 1,3,4,5,6-pentakisphosphate nuclear transport (diffusion)
   myo-inositol 1,3,4,5,6-pentakisphosphate(10-) [cytoplasm] ⇌ myo-inositol 1,3,4,5,6-pentakisphosphate(10-) [nucleus]

11. inositol hexakisphosphate nuclear transport (diffusion)
   myo-inositol hexakisphosphate(12-) [cytoplasm] ⇌ myo-inositol hexakisphosphate(12-) [nucleus]

12. ammonia nuclear transport
   ammonium [cytoplasm] ⇌ ammonium [nucleus]

13. superoxide anion transport via diffusion (nucleus)
   superoxide [cytoplasm] ⇌ superoxide [nucleus]

14. O2 nuclear transport
   dioxygen [cytoplasm] ⇌ dioxygen [nucleus]

15. phosphatidylinositol nuclear transport (diffusion)
   1-phosphatidyl-1D-myo-inositol(1-) [cytoplasm] ⇌ 1-phosphatidyl-1D-myo-inositol(1-) [nucleus]

16. phosphatidylinositol 4,5-bisphosphate nuclear transport (diffusion)
   1-phosphatidyl-1D-myo-inositol 4,5-bisphosphate [cytoplasm] ⇌ 1-phosphatidyl-1D-myo-inositol 4,5-bisphosphate [nucleus]

17. phosphatidylinositol 4-phosphate nuclear transport (diffusion)
   1-phosphatidyl-1D-myo-inositol 4-phosphate(3-) [cytoplasm] ⇌ 1-phosphatidyl-1D-myo-inositol 4-phosphate(3-) [nucleus]

18. phosphate transport, nuclear
   phosphate [nucleus] ⇌ phosphate [cytoplasm]

19. Transport reaction
   diphosphate(3-) [cytoplasm] ⇌ diphosphate(3-) [nucleus]

20. transport of GABA
   gamma-aminobutyric acid [cytoplasm] → gamma-aminobutyric acid [nucleus]